# Cardiolipin Biosynthesis CL(13:0/a-15:0/23:0/i-24:0) (SMP0623857)

Organism: Rattus norvegicus
Category: Metabolite Pathway / Metabolic
Propagated by homology from SMP0196565

## Summary
Cardiolipin (CL) is an important component of the inner mitochondrial membrane where it constitutes about 20% of the total lipid composition. It is essential for the optimal function of numerous enzymes that are involved in mitochondrial energy metabolism (Wikipedia). Cardiolipin biosynthesis occurs mainly in the mitochondria, but there also exists an alternative synthesis route for CDP-diacylglycerol that takes place in the endoplasmic reticulum. This second route may supplement this pathway. All membrane-localized enzymes are coloured dark green in the image. First, dihydroxyacetone phosphate (or glycerone phosphate) from glycolysis is used by the cytosolic enzyme glycerol-3-phosphate dehydrogenase [NAD(+)] to synthesize sn-glycerol 3-phosphate. Second, the mitochondrial outer membrane enzyme glycerol-3-phosphate acyltransferase esterifies an acyl-group to the sn-1 position of sn-glycerol 3-phosphate to form 1-acyl-sn-glycerol 3-phosphate (lysophosphatidic acid or LPA). Third, the enzyme 1-acyl-sn-glycerol-3-phosphate acyltransferase converts LPA into phosphatidic acid (PA or 1,2-diacyl-sn-glycerol 3-phosphate) by esterifying an acyl-group to the sn-2 position of the glycerol backbone. PA is then transferred to the inner mitochondrial membrane to continue cardiolipin synthesis. Fourth, magnesium-dependent phosphatidate cytidylyltransferase catalyzes the conversion of PA into CDP-diacylglycerol. Fifth, CDP-diacylglycerol--glycerol-3-phosphate 3-phosphatidyltransferase synthesizes phosphatidylglycerophosphate (PGP). Sixth, phosphatidylglycerophosphatase and protein-tyrosine phosphatase dephosphorylates PGP to form phosphatidylglycerol (PG). Last, cardiolipin synthase catalyzes the synthesis of cardiolipin by transferring a phosphatidyl group from a second CDP-diacylglycerol to PG. It requires a divalent metal cation cofactor.

## References
PMID 15057822, PMID 22673903, PMID 15489334, PMID 15632090